Lipopolysaccharide biosynthesis in Salmonella enterica subsp enterica serovar Newport str CVM 4176
Subsystem of AGORA2 Salmonella enterica subsp enterica serovar Newport str CVM 4176, a genome-scale metabolic model of Salmonella enterica subsp enterica serovar Newport str CVM 4176, version 2.01. It holds 30 reactions and 33 genes.

- D-Arabinose 5-phosphate + Water + Phosphoenolpyruvate <=> 3-Deoxy-D-manno-octulosonate 8-phosphate + hydrogenphosphate in the cytosol. 3-deoxy-D-manno-octulosonic-acid 8-phosphate synthease, reversible (EC 2.5.1.55), encoded by SEEN176_RS30995.
- Water + 3-Deoxy-D-manno-octulosonate 8-phosphate => 3-Deoxy-D-manno-2-octulosonate + hydrogenphosphate in the cytosol. 3-deoxy-manno-octulosonate-8-phosphatase (EC 3.1.3.45), encoded by SEEN176_RS43005.
- CTP + 3-Deoxy-D-manno-2-octulosonate => CMP-3-deoxy-D-manno-octulosonate + Diphosphate in the cytosol. 3-deoxy-manno-octulosonate cytidylyltransferase (EC 2.7.7.38), encoded by (WP_000011576.1 or SEEN176_RS40535) or (WP_000922422.1 or SEEN176_RS47275).
- CMP-3-deoxy-D-manno-octulosonate + KDO-lipid IV(A) <=> CMP + proton + KDO(2)-lipid IV(A) in the cytosol. 3-deoxy-D-manno-octulosonic acid transferase (EC 2.4.99.13), no gene assigned.
- Dodecanoyl-ACP (n-C12:0ACP) + KDO(2)-lipid IV(A) => acyl carrier protein + KDO(2)-lipid IV(A) with laurate in the cytosol. Endotoxin Synthesis (lauroyl transferase) (EC 2.3.1.-), encoded by WP_000163977.1 or SEEN176_RS31840 or SEEN176_RS36555 or SEEN176_RS39715.
- KDO(2)-lipid IV(A) with laurate + Myristoyl-ACP (n-C14:0ACP) => acyl carrier protein + KDO(2)-lipid (A) in the cytosol. Endotoxin Synthesis (myristoyl transferase) (EC 2.3.1.-), encoded by WP_044152403.1.
- ADP-L-glycero-D-manno-heptose + KDO(2)-lipid (A) => ADP + proton + heptosyl-kdo2-lipidA in the cytosol. heptosyltransferase I (LPS core synthesis) (EC 2.4.1.-), encoded by SEEN176_RS35520.
- ADP-L-glycero-D-manno-heptose + heptosyl-kdo2-lipidA => ADP + proton + heptosyl-heptosyl-kdo2-lipidA in the cytosol. heptosyltransferase II (LPS core synthesis) (EC 2.4.1.-), encoded by SEEN176_RS35525.
- ATP + heptosyl-heptosyl-kdo2-lipidA => ADP + proton + phospho-heptosyl-heptosyl-kdo2-lipidA in the cytosol. LPS heptose kinase I (LPS core synthesis) (EC 2.7.1.166), encoded by SEEN176_RS35475.
- ADP-L-glycero-D-manno-heptose + phospho-heptosyl-heptosyl-kdo2-lipidA => ADP + proton + heptosyl-phospho-heptosyl-heptosyl-kdo2-lipidA in the cytosol. heptosyltransferase III (LPS core synthesis) (EC 2.4.1.-), encoded by SEEN176_RS35465.
- ATP + heptosyl-phospho-heptosyl-heptosyl-kdo2-lipidA => ADP + proton + phospho-heptosyl-phospho-heptosyl-heptosyl-kdo2-lipidA in the cytosol. LPS heptose kinase II (LPS core synthesis) (EC 2.7.1.167), encoded by SEEN176_RS35500.
- CMP-3-deoxy-D-manno-octulosonate + phospho-heptosyl-phospho-heptosyl-heptosyl-kdo2-lipidA => CMP + proton + kdo-phospho-heptosyl-phospho-heptosyl-heptosyl-kdo2-lipidA in the cytosol. 3-deoxy-D-manno-octulosonic acid transferase III (LPS core biosynthesis) (EC 2.4.99.12), encoded by SEEN176_RS35505.
- dTDP-L-rhamnose + kdo-phospho-heptosyl-phospho-heptosyl-heptosyl-kdo2-lipidA => dTDP + proton + inner core oligosaccharide lipid A (E coli) in the cytosol. rhamnosyltransferase I (LPS core biosynthesis) (EC 2.4.1.-), no gene assigned.
- inner core oligosaccharide lipid A (E coli) + UDPglucose => glucosyl-inner core oligosaccharide lipid A + proton + UDP in the cytosol. glucosyltransferase I (LPS core synthesis) (EC 2.4.1.-), encoded by SEEN176_RS35470.
- glucosyl-inner core oligosaccharide lipid A + UDPglucose => galactosyl-glucosyl-inner core oligosaccharide lipid A + proton + UDP in the cytosol. galactosyltransferase I (LPS core synthesis) (EC 2.4.1.-), encoded by SEEN176_RS35485.
- galactosyl-glucosyl-inner core oligosaccharide lipid A + UDPglucose => glucosyl-galactosyl-glucosyl-inner core oligosaccharide lipid A + proton + UDP in the cytosol. glucosyltransferase II (LPS core synthesis) (EC 2.4.1.-), no gene assigned.
- glucosyl-galactosyl-glucosyl-inner core oligosaccharide lipid A + UDPglucose => glucosyl-glucosyl-galactosyl-glucosyl-inner core oligosaccharide lipid A + proton + UDP in the cytosol. glucosyltransferase III (LPS core synthesis) (EC 2.4.1.-), no gene assigned.
- ADP-L-glycero-D-manno-heptose + glucosyl-glucosyl-galactosyl-glucosyl-inner core oligosaccharide lipid A => ADP + core oligosaccharide lipid A + proton in the cytosol. heptosyltransferase IV (LPS core synthesis) (EC 2.4.1.56), encoded by SEEN176_RS35510.
- CMP-3-deoxy-D-manno-octulosonate + 2,3,23-Tetrakis(beta-hydroxymyristoyl)-D-glucosaminyl-1,6-beta-D-glucosamine 1,4-bisphosphate => CMP + proton + KDO-lipid IV(A) in the cytosol. 3-deoxy-D-manno-octulosonic acid transferase (EC 2.4.99.12), no gene assigned.
- Sedoheptulose 7-phosphate <=> D-Glycero-D-manno-heptose 7-phosphate in the cytosol. sedoheptulose 7-phosphate isomerase (reversible) (EC 5.3.1.-), no gene assigned.
- ATP + D-Glycero-D-manno-heptose 7-phosphate => ADP + D-Glycero-D-manno-heptose 1,7-bisphosphate + proton in the cytosol. D-glycero-D-manno-heptose 7-phosphate kinase (EC 2.7.1.167, 2.7.7.70), no gene assigned.
- D-Glycero-D-manno-heptose 1,7-bisphosphate + Water => D-Glycero-D-manno-heptose 1-phosphate + hydrogenphosphate in the cytosol. D-glycero-D-manno-heptose 1,7-bisphosphate phosphatase (EC 3.1.3.82, 3.1.3.83), encoded by SEEN176_RS47145 or WP_000840121.1.
- ATP + D-Glycero-D-manno-heptose 1-phosphate + proton => ADP-D-glycero-D-manno-heptose + Diphosphate in the cytosol. D-glycero-D-manno-hepose 1-phosphate adenyltransferase (EC 2.7.1.167, 2.7.7.70), no gene assigned.
- ADP-D-glycero-D-manno-heptose => ADP-L-glycero-D-manno-heptose in the cytosol. ADP-D-glycero-D-manno-heptose epimerase (EC 5.1.3.20), encoded by SEEN176_RS35530 or WP_000525756.1.
- dTDP-4-dehydro-6-deoxy-L-mannose(2-) + proton + Nicotinamide adenine dinucleotide phosphate - reduced <=> dTDP-L-rhamnose + Nicotinamide adenine dinucleotide phosphate in the cytosol. dTDP-4-dehydrorhamnose reductase, reversible (EC 1.1.1.133), encoded by SEEN176_RS37575 or SEEN176_RS37575.
- Water + UDP-3-O-(3-hydroxytetradecanoyl)-N-acetylglucosamine => Acetate + UDP-3-O-(3-hydroxytetradecanoyl)-D-glucosamine in the cytosol. UDP-3-O-acetylglucosamine deacetylase (EC 3.5.1.108), encoded by WP_000595487.1 or SEEN176_RS44930.
- (R)-3-Hydroxytetradecanoyl-[acyl-carrier protein] + UDP-3-O-(3-hydroxytetradecanoyl)-D-glucosamine => acyl carrier protein + proton + UDP-2,3-bis(3-hydroxytetradecanoyl)glucosamine in the cytosol. UDP-3-O-(3-hydroxymyristoyl)glucosamine acyltransferase (EC 2.3.1.191), encoded by SEEN176_RS47255.
- 2,3-Bis(3-hydroxytetradecanoyl)-beta-D-glucosaminyl 1-phosphate + UDP-2,3-bis(3-hydroxytetradecanoyl)glucosamine => proton + Lipid A Disaccharide + UDP in the cytosol. Lipid A disaccaride synthase (EC 2.4.1.182), encoded by SEEN176_RS47240 or WP_000741217.1.
- ATP + Lipid A Disaccharide => ADP + proton + 2,3,23-Tetrakis(beta-hydroxymyristoyl)-D-glucosaminyl-1,6-beta-D-glucosamine 1,4-bisphosphate in the cytosol. Tetraacyldisaccharide 4kinase (EC 2.7.1.130), encoded by SEEN176_RS40550 or WP_000561677.1.
- Water + UDP-2,3-bis(3-hydroxytetradecanoyl)glucosamine => 2 proton + 2,3-Bis(3-hydroxytetradecanoyl)-beta-D-glucosaminyl 1-phosphate + UMP in the cytosol. UDP-sugar hydrolase (EC 3.6.1.45), encoded by SEEN176_RS28375.

Genes: SEEN176_RS35530, WP_000525756.1, WP_000163977.1, SEEN176_RS31840, SEEN176_RS36555, SEEN176_RS39715, WP_044152403.1, SEEN176_RS35485, SEEN176_RS35470, SEEN176_RS47145, WP_000840121.1, SEEN176_RS35475, SEEN176_RS35500, SEEN176_RS35520, SEEN176_RS35525, SEEN176_RS35465, SEEN176_RS35510, WP_000011576.1, SEEN176_RS40535, WP_000922422.1, SEEN176_RS47275, SEEN176_RS43005, SEEN176_RS30995, SEEN176_RS47240, WP_000741217.1, SEEN176_RS35505, SEEN176_RS37575, SEEN176_RS40550, WP_000561677.1, SEEN176_RS47255, WP_000595487.1, SEEN176_RS44930, SEEN176_RS28375